One subsystem of AGORA2 Enterococcus faecalis B16457, a genome-scale metabolic model of Enterococcus faecalis B16457, version 2.01: 22 reactions and 16 genes.

1. Carbamoyl-Phosphate Synthase (Glutamine-Hydrolysing), EC 6.3.5.5
   2 ATP + L-glutamine + H2O + Bicarbonate -> 2 ADP + Carbamoyl phosphate + L-glutamate + 2 H+ + phosphate  (cytosol)
   Genes: 1151187.3.1391_4.peg or 1151187.3.1392_1.peg
   Rhea 18636; KEGG R00575; MetaNetX MNXR96485

2. aspartate carbamoyltransferase, EC 2.1.3.2
   L-aspartate + Carbamoyl phosphate -> N-Carbamoyl-L-aspartate + H+ + phosphate  (cytosol)
   Genes: 1151187.3.1389_5.peg
   Rhea 20016; KEGG R01397; MetaNetX MNXR96080

3. Dihydroorotase, EC 3.5.2.3
   (S)-dihydroorotate + H2O <-> N-Carbamoyl-L-aspartate + H+  (cytosol)
   Genes: 1151187.3.1390_6.peg
   Rhea 24299; KEGG R01993; MetaNetX MNXR97428

4. CTP Synthase (Glutamine), EC 6.3.4.2
   ATP + L-glutamine + H2O + UTP -> ADP + CTP + L-glutamate + 2 H+ + phosphate  (cytosol)
   Genes: 1151187.3.1875_19.peg
   Rhea 26429; KEGG R00573; MetaNetX MNXR96945

5. Fumarate dependent DHORD, EC 1.3.98.1
   (S)-dihydroorotate + Fumarate -> Orotate + Succinate  (cytosol)
   Genes: 1151187.3.2606_9.peg or 1151187.3.707_8.peg

6. Orotidine-5-phosphate pyrophosphate phosphoribosyltransferase, EC 2.4.2.10
   Orotate + 5-Phospho-alpha-D-ribose 1-diphosphate -> Orotidine 5-phosphate + Diphosphate  (cytosol)
   Genes: 1151187.3.1396_13.peg
   MetaNetX MNXR69599

7. Orotidine-5-Phosphate Decarboxylase, EC 4.1.1.23
   H+ + Orotidine 5-phosphate -> CO2 + UMP  (cytosol)
   Genes: 1151187.3.1395_14.peg
   Rhea 11599; KEGG R00965; MetaNetX MNXR102190

8. Uridine Kinase (ATP:Uridine), EC 2.7.1.213, 2.7.1.48
   ATP + Uridine -> ADP + H+ + UMP  (cytosol)
   Genes: Q95_RS14615
   KEGG R00964; MetaNetX MNXR105162

9. cytidine kinase (dCTP:Cytidine), EC 2.7.1.48
   Cytidine + dCTP -> CMP + dCDP + H+  (cytosol)
   Genes: Q95_RS14615
   MetaNetX MNXR73903

10. cytidine kinase (dUTP:Cytidine), EC 2.7.1.48
   Cytidine + dUTP -> CMP + dUDP + H+  (cytosol)
   Genes: Q95_RS14615
   MetaNetX MNXR73904

11. cytidine kinase (dATP:Cytidine), EC 2.7.1.48
   Cytidine + dATP -> CMP + dADP + H+  (cytosol)
   Genes: Q95_RS14615
   MetaNetX MNXR59265

12. cytidine kinase (dGTP:Cytidine), EC 2.7.1.48
   Cytidine + dGTP -> CMP + dGDP + H+  (cytosol)
   Genes: Q95_RS14615
   MetaNetX MNXR73843

13. cytidine kinase (dTTP:Cytidine), EC 2.7.1.48
   Cytidine + dTTP -> CMP + dTDP + H+  (cytosol)
   Genes: Q95_RS14615
   MetaNetX MNXR73844

14. uridine kinase (GTP:Uridine), EC 2.7.1.48
   GTP + Uridine -> GDP + H+ + UMP  (cytosol)
   Genes: Q95_RS14615
   KEGG R00968; MetaNetX MNXR105163

15. uridine kinase (ITP:Uridine), EC 2.7.1.48
   ITP(3-) + Uridine -> H+ + IDP(3-) + UMP  (cytosol)
   Genes: Q95_RS14615
   KEGG R00970; MetaNetX MNXR105164

16. uridine kinase (UTP:Uridine), EC 2.7.1.48
   Uridine + UTP -> H+ + UDP + UMP  (cytosol)
   Genes: Q95_RS14615
   MetaNetX MNXR73712

17. uridine kinase (dCTP:Uridine), EC 2.7.1.48
   dCTP + Uridine -> dCDP + H+ + UMP  (cytosol)
   Genes: Q95_RS14615
   MetaNetX MNXR73895

18. uridine kinase (dUTP:Uridine), EC 2.7.1.48
   dUTP + Uridine -> dUDP + H+ + UMP  (cytosol)
   Genes: Q95_RS14615
   MetaNetX MNXR73896

19. uridine kinase (dATP:Uridine), EC 2.7.1.48
   dATP + Uridine -> dADP + H+ + UMP  (cytosol)
   Genes: Q95_RS14615
   MetaNetX MNXR59266

20. uridine kinase (dGTP:Uridine), EC 2.7.1.48
   dGTP + Uridine -> dGDP + H+ + UMP  (cytosol)
   Genes: Q95_RS14615
   MetaNetX MNXR73814

21. uridine kinase (dTTP:Uridine), EC 2.7.1.48
   dTTP + Uridine -> dTDP + H+ + UMP  (cytosol)
   Genes: Q95_RS14615
   MetaNetX MNXR73845

22. yUMP synthetase, EC 4.2.1.70
   alpha-D-Ribose 5-phosphate + uracil <-> H2O + Pseudouridine 5-phosphate  (cytosol)
   Genes: (Q95_RS12305 and (Q95_RS18160 or Q95_RS04735)) or (Q95_RS11415 and Q95_RS10545 and Q95_RS15345 and unknown genes
   MetaNetX MNXR70083

Genes: 1151187.3.1389_5.peg, 1151187.3.1391_4.peg, 1151187.3.1392_1.peg, 1151187.3.1875_19.peg, 1151187.3.2606_9.peg, 1151187.3.707_8.peg, 1151187.3.1390_6.peg, 1151187.3.1395_14.peg, 1151187.3.1396_13.peg, Q95_RS14615, Q95_RS12305, Q95_RS18160, Q95_RS04735, Q95_RS11415, Q95_RS10545, Q95_RS15345

Subsystem: Pyrimidine synthesis